Streptomycin biosynthesis in Atopobium minutum 10063974
Subsystem of 997872.3 (emmamglass/ProbioticsAndWomensHealth), a genome-scale metabolic model of Atopobium minutum 10063974. It holds 3 reactions and 6 genes.
The model file names no subsystems; reactions are grouped by the subsystem or pathway that their identifiers have in BiGG, VMH, KEGG or MetaCyc, so a group may be only a fragment of its pathway.
Identifiers like ddt:AAY81_04495 are KEGG genes, often of other species, which seem to stand in for this genome's matching genes.

1. Dtdp-Glucose 4,6-Dehydratase, EC 4.2.1.46
   dTDPglucose -> dTDP-4-oxo-6-deoxy-D-glucose + H2O  (cytosol)
   Genes: ddt:AAY81_04495

2. Hexokinase, EC 2.7.1.1, 2.7.1.2
   D-Glucose + ATP <-> ADP + H+ + D-glucose-6-phosphate  (cytosol)
   Genes: rdp:RD2015_3675 or miu:ABE85_02535 or apv:Apar_0928 or mnr:ACZ75_24340

3. myo-Inositol:NAD+ 2-oxidoreductase, EC 1.1.1.18
   L-Inositol + NAD <-> 2-Inosose + NADH + H+  (cytosol)
   Genes: asla:NCTC11923_01121

Genes: ddt:AAY81_04495, rdp:RD2015_3675, miu:ABE85_02535, apv:Apar_0928, mnr:ACZ75_24340, asla:NCTC11923_01121